lipid remodeling, cold stress in an organism or community that the file does not name (part 2 of 3)
Subsystem of Model Exported from COBRA Toolbox (emilpaulitz/PCM), a genome-scale metabolic model of an organism or community that the file does not name. It holds 306 reactions and 2 genes.

104. phytyl ester synthase, EC 2.3.1.-
   [FA0705] CoA 18:3(9Z,12Z,15Z) [Linolenoyl-CoA] [chloroplastMembrane] + [GL0201] DG(18:3(9Z,12Z,15Z)/18:3(9Z,12Z,15Z)) [chloroplastMembrane] + 0.462156 prot_G00913 [chloroplast] => Coenzyme A [chloroplast] + [GL0301] TG(18:3(9Z,12Z,15Z)/18:3(9Z,12Z,15Z)/18:3(9Z,12Z,15Z)) [plastoglobuli]
   Genes: ATN13_3G35910

105. phytyl ester synthase, EC 2.3.1.-
   [FA0706] 16:0-acp [Hexadecanoyl-[acyl-carrier-protein]] [chloroplast] + [GL0201] DG(18:3(9Z,12Z,15Z)/16:3(7Z,10Z,13Z)), prokaryotic [chloroplastMembrane] + 0.459512 prot_G00093 [chloroplast] => holo-[acyl-carrier-protein] [chloroplast] + [GL0301] TG(16:0_16:3(7Z,10Z,13Z)_18:3(9Z,12Z,15Z)) [plastoglobuli]
   Genes: ATN13_1G51210

106. phytyl ester synthase, EC 2.3.1.-
   [FA0706] 16:0-acp [Hexadecanoyl-[acyl-carrier-protein]] [chloroplast] + [GL0201] DG(18:3(9Z,12Z,15Z)/16:3(7Z,10Z,13Z)), prokaryotic [chloroplastMembrane] + 0.462156 prot_G00913 [chloroplast] => holo-[acyl-carrier-protein] [chloroplast] + [GL0301] TG(16:0_16:3(7Z,10Z,13Z)_18:3(9Z,12Z,15Z)) [plastoglobuli]
   Genes: ATN13_3G35910

107. phytyl ester synthase, EC 2.3.1.-
   [FA0706] 16:0-acp [Hexadecanoyl-[acyl-carrier-protein]] [chloroplast] + [GL0201] DG(18:1(9Z)_18:2(9Z,12Z)) [chloroplastMembrane] + 0.459512 prot_G00093 [chloroplast] => holo-[acyl-carrier-protein] [chloroplast] + [GL0301] TG(16:0_18:1(9Z)_18:2(9Z,12Z)) [plastoglobuli]
   Genes: ATN13_1G51210

108. phytyl ester synthase, EC 2.3.1.-
   [FA0706] 16:0-acp [Hexadecanoyl-[acyl-carrier-protein]] [chloroplast] + [GL0201] DG(18:1(9Z)_18:2(9Z,12Z)) [chloroplastMembrane] + 0.462156 prot_G00913 [chloroplast] => holo-[acyl-carrier-protein] [chloroplast] + [GL0301] TG(16:0_18:1(9Z)_18:2(9Z,12Z)) [plastoglobuli]
   Genes: ATN13_3G35910

109. phytyl ester synthase, EC 2.3.1.-
   [FA0706] 16:0-acp [Hexadecanoyl-[acyl-carrier-protein]] [chloroplast] + [GL0201] DG(18:2(9Z,12Z)/18:2(9Z,12Z)) [chloroplastMembrane] + 0.459512 prot_G00093 [chloroplast] => holo-[acyl-carrier-protein] [chloroplast] + [GL0301] TG(18:2(9Z,12Z)/18:2(9Z,12Z)/16:0) [plastoglobuli]
   Genes: ATN13_1G51210

110. phytyl ester synthase, EC 2.3.1.-
   [FA0706] 16:0-acp [Hexadecanoyl-[acyl-carrier-protein]] [chloroplast] + [GL0201] DG(18:2(9Z,12Z)/18:2(9Z,12Z)) [chloroplastMembrane] + 0.462156 prot_G00913 [chloroplast] => holo-[acyl-carrier-protein] [chloroplast] + [GL0301] TG(18:2(9Z,12Z)/18:2(9Z,12Z)/16:0) [plastoglobuli]
   Genes: ATN13_3G35910

111. phytyl ester synthase, EC 2.3.1.-
   [FA0706] 16:0-acp [Hexadecanoyl-[acyl-carrier-protein]] [chloroplast] + [GL0201] DG(18:3(9Z,12Z,15Z)/18:3(9Z,12Z,15Z)) [chloroplastMembrane] + 0.459512 prot_G00093 [chloroplast] => holo-[acyl-carrier-protein] [chloroplast] + [GL0301] TG(16:0_18:3(9Z,12Z,15Z)_18:3(9Z,12Z,15Z)) [plastoglobuli]
   Genes: ATN13_1G51210

112. phytyl ester synthase, EC 2.3.1.-
   [FA0706] 16:0-acp [Hexadecanoyl-[acyl-carrier-protein]] [chloroplast] + [GL0201] DG(18:3(9Z,12Z,15Z)/18:3(9Z,12Z,15Z)) [chloroplastMembrane] + 0.462156 prot_G00913 [chloroplast] => holo-[acyl-carrier-protein] [chloroplast] + [GL0301] TG(16:0_18:3(9Z,12Z,15Z)_18:3(9Z,12Z,15Z)) [plastoglobuli]
   Genes: ATN13_3G35910

113. phytyl ester synthase, EC 2.3.1.-
   [FA0706] 16:0-acp [Hexadecanoyl-[acyl-carrier-protein]] [chloroplast] + [GL0201] DG(16:0/16:0) [chloroplastMembrane] + 0.459512 prot_G00093 [chloroplast] => holo-[acyl-carrier-protein] [chloroplast] + [GL0301] TG(16:0/16:0/16:0) [plastoglobuli]
   Genes: ATN13_1G51210

114. phytyl ester synthase, EC 2.3.1.-
   [FA0706] 16:0-acp [Hexadecanoyl-[acyl-carrier-protein]] [chloroplast] + [GL0201] DG(16:0/16:0) [chloroplastMembrane] + 0.462156 prot_G00913 [chloroplast] => holo-[acyl-carrier-protein] [chloroplast] + [GL0301] TG(16:0/16:0/16:0) [plastoglobuli]
   Genes: ATN13_3G35910

115. phytyl ester synthase, EC 2.3.1.-
   [FA0705] CoA 16:1(7Z) [cis-hexadec-7-enoyl-CoA] [chloroplastMembrane] + [GL0201] DG(16:0/16:0) [chloroplastMembrane] + 0.459512 prot_G00093 [chloroplast] => Coenzyme A [chloroplast] + [GL0301] TG(16:0_16:0_16:1(7Z)) [plastoglobuli]
   Genes: ATN13_1G51210

116. phytyl ester synthase, EC 2.3.1.-
   [FA0705] CoA 16:1(7Z) [cis-hexadec-7-enoyl-CoA] [chloroplastMembrane] + [GL0201] DG(16:0/16:0) [chloroplastMembrane] + 0.462156 prot_G00913 [chloroplast] => Coenzyme A [chloroplast] + [GL0301] TG(16:0_16:0_16:1(7Z)) [plastoglobuli]
   Genes: ATN13_3G35910

117. phytyl ester synthase, EC 2.3.1.-
   [FA0705] CoA 16:1(7Z) [cis-hexadec-7-enoyl-CoA] [chloroplastMembrane] + [GL0201] DG(16:1(7Z)_16:0) [chloroplastMembrane] + 0.459512 prot_G00093 [chloroplast] => Coenzyme A [chloroplast] + [GL0301] TG(16:0_16:1(7Z)_16:1(7Z)) [plastoglobuli]
   Genes: ATN13_1G51210

118. phytyl ester synthase, EC 2.3.1.-
   [FA0705] CoA 16:1(7Z) [cis-hexadec-7-enoyl-CoA] [chloroplastMembrane] + [GL0201] DG(16:1(7Z)_16:0) [chloroplastMembrane] + 0.462156 prot_G00913 [chloroplast] => Coenzyme A [chloroplast] + [GL0301] TG(16:0_16:1(7Z)_16:1(7Z)) [plastoglobuli]
   Genes: ATN13_3G35910

119. phytyl ester synthase, EC 2.3.1.-
   [FA0705] CoA 16:1(7Z) [cis-hexadec-7-enoyl-CoA] [chloroplastMembrane] + [GL0201] DG(16:1(7Z)/16:1(7Z)) [chloroplastMembrane] + 0.459512 prot_G00093 [chloroplast] => Coenzyme A [chloroplast] + [GL0301] TG(16:1(7Z)/16:1(7Z)/16:1(7Z)) [plastoglobuli]
   Genes: ATN13_1G51210

120. phytyl ester synthase, EC 2.3.1.-
   [FA0705] CoA 16:1(7Z) [cis-hexadec-7-enoyl-CoA] [chloroplastMembrane] + [GL0201] DG(16:1(7Z)/16:1(7Z)) [chloroplastMembrane] + 0.462156 prot_G00913 [chloroplast] => Coenzyme A [chloroplast] + [GL0301] TG(16:1(7Z)/16:1(7Z)/16:1(7Z)) [plastoglobuli]
   Genes: ATN13_3G35910

121. phytyl ester synthase, EC 2.3.1.-
   [FA0705] CoA 16:1(7Z) [cis-hexadec-7-enoyl-CoA] [chloroplastMembrane] + [GL0201] DG(16:1(7Z)_16:2(7Z,10Z)) [chloroplastMembrane] + 0.459512 prot_G00093 [chloroplast] => Coenzyme A [chloroplast] + [GL0301] TG(16:1(7Z)_16:1(7Z)_16:2(7Z,10Z)) [plastoglobuli]
   Genes: ATN13_1G51210

122. phytyl ester synthase, EC 2.3.1.-
   [FA0705] CoA 16:1(7Z) [cis-hexadec-7-enoyl-CoA] [chloroplastMembrane] + [GL0201] DG(16:1(7Z)_16:2(7Z,10Z)) [chloroplastMembrane] + 0.462156 prot_G00913 [chloroplast] => Coenzyme A [chloroplast] + [GL0301] TG(16:1(7Z)_16:1(7Z)_16:2(7Z,10Z)) [plastoglobuli]
   Genes: ATN13_3G35910

123. phytyl ester synthase, EC 2.3.1.-
   [FA0705] CoA 16:1(7Z) [cis-hexadec-7-enoyl-CoA] [chloroplastMembrane] + [GL0201] DG(16:2(7Z,10Z)/16:2(7Z,10Z)) [chloroplastMembrane] + 0.459512 prot_G00093 [chloroplast] => Coenzyme A [chloroplast] + [GL0301] TG(16:1(7Z)_16:2(7Z,10Z)_16:2(7Z,10Z)) [plastoglobuli]
   Genes: ATN13_1G51210

124. phytyl ester synthase, EC 2.3.1.-
   [FA0705] CoA 16:1(7Z) [cis-hexadec-7-enoyl-CoA] [chloroplastMembrane] + [GL0201] DG(16:2(7Z,10Z)/16:2(7Z,10Z)) [chloroplastMembrane] + 0.462156 prot_G00913 [chloroplast] => Coenzyme A [chloroplast] + [GL0301] TG(16:1(7Z)_16:2(7Z,10Z)_16:2(7Z,10Z)) [plastoglobuli]
   Genes: ATN13_3G35910

125. phytyl ester synthase, EC 2.3.1.-
   [FA0705] CoA 16:1(7Z) [cis-hexadec-7-enoyl-CoA] [chloroplastMembrane] + [GL0201] DG(16:2(7Z,10Z)/16:3(7Z,10Z,13Z)) [chloroplastMembrane] + 0.459512 prot_G00093 [chloroplast] => Coenzyme A [chloroplast] + [GL0301] TG(16:1(7Z)_16:2(7Z,10Z)_16:3(7Z,10Z,13Z)) [plastoglobuli]
   Genes: ATN13_1G51210

126. phytyl ester synthase, EC 2.3.1.-
   [FA0705] CoA 16:1(7Z) [cis-hexadec-7-enoyl-CoA] [chloroplastMembrane] + [GL0201] DG(16:2(7Z,10Z)/16:3(7Z,10Z,13Z)) [chloroplastMembrane] + 0.462156 prot_G00913 [chloroplast] => Coenzyme A [chloroplast] + [GL0301] TG(16:1(7Z)_16:2(7Z,10Z)_16:3(7Z,10Z,13Z)) [plastoglobuli]
   Genes: ATN13_3G35910

127. phytyl ester synthase, EC 2.3.1.-
   [FA0705] CoA 16:1(7Z) [cis-hexadec-7-enoyl-CoA] [chloroplastMembrane] + [GL0201] DG(18:1(9Z)/16:0), prokaryotic [chloroplastMembrane] + 0.459512 prot_G00093 [chloroplast] => Coenzyme A [chloroplast] + [GL0301] TG(16:0_16:1(7Z)_18:1(9Z)) [plastoglobuli]
   Genes: ATN13_1G51210

128. phytyl ester synthase, EC 2.3.1.-
   [FA0705] CoA 16:1(7Z) [cis-hexadec-7-enoyl-CoA] [chloroplastMembrane] + [GL0201] DG(18:1(9Z)/16:0), prokaryotic [chloroplastMembrane] + 0.462156 prot_G00913 [chloroplast] => Coenzyme A [chloroplast] + [GL0301] TG(16:0_16:1(7Z)_18:1(9Z)) [plastoglobuli]
   Genes: ATN13_3G35910

129. phytyl ester synthase, EC 2.3.1.-
   [FA0705] CoA 16:1(7Z) [cis-hexadec-7-enoyl-CoA] [chloroplastMembrane] + [GL0201] DG(18:1(9Z)/16:1(7Z)), prokaryotic [chloroplastMembrane] + 0.459512 prot_G00093 [chloroplast] => Coenzyme A [chloroplast] + [GL0301] TG(16:1(7Z)_16:1(7Z)_18:1(9Z)) [plastoglobuli]
   Genes: ATN13_1G51210

130. phytyl ester synthase, EC 2.3.1.-
   [FA0705] CoA 16:1(7Z) [cis-hexadec-7-enoyl-CoA] [chloroplastMembrane] + [GL0201] DG(18:1(9Z)/16:1(7Z)), prokaryotic [chloroplastMembrane] + 0.462156 prot_G00913 [chloroplast] => Coenzyme A [chloroplast] + [GL0301] TG(16:1(7Z)_16:1(7Z)_18:1(9Z)) [plastoglobuli]
   Genes: ATN13_3G35910

131. phytyl ester synthase, EC 2.3.1.-
   [FA0705] CoA 16:1(7Z) [cis-hexadec-7-enoyl-CoA] [chloroplastMembrane] + [GL0201] DG(18:1(9Z)/16:2(7Z,10Z)), prokaryotic [chloroplastMembrane] + 0.459512 prot_G00093 [chloroplast] => Coenzyme A [chloroplast] + [GL0301] TG(16:1(7Z)_16:2(7Z,10Z)_18:1(9Z)) [plastoglobuli]
   Genes: ATN13_1G51210

132. phytyl ester synthase, EC 2.3.1.-
   [FA0705] CoA 16:1(7Z) [cis-hexadec-7-enoyl-CoA] [chloroplastMembrane] + [GL0201] DG(18:1(9Z)/16:2(7Z,10Z)), prokaryotic [chloroplastMembrane] + 0.462156 prot_G00913 [chloroplast] => Coenzyme A [chloroplast] + [GL0301] TG(16:1(7Z)_16:2(7Z,10Z)_18:1(9Z)) [plastoglobuli]
   Genes: ATN13_3G35910

133. phytyl ester synthase, EC 2.3.1.-
   [FA0706] 16:0-acp [Hexadecanoyl-[acyl-carrier-protein]] [chloroplast] + [GL0201] DG(16:1(7Z)_16:0) [chloroplastMembrane] + 0.459512 prot_G00093 [chloroplast] => holo-[acyl-carrier-protein] [chloroplast] + [GL0301] TG(16:0_16:0_16:1(7Z)) [plastoglobuli]
   Genes: ATN13_1G51210

134. phytyl ester synthase, EC 2.3.1.-
   [FA0706] 16:0-acp [Hexadecanoyl-[acyl-carrier-protein]] [chloroplast] + [GL0201] DG(16:1(7Z)_16:0) [chloroplastMembrane] + 0.462156 prot_G00913 [chloroplast] => holo-[acyl-carrier-protein] [chloroplast] + [GL0301] TG(16:0_16:0_16:1(7Z)) [plastoglobuli]
   Genes: ATN13_3G35910

135. phytyl ester synthase, EC 2.3.1.-
   [FA0705] CoA 16:1(7Z) [cis-hexadec-7-enoyl-CoA] [chloroplastMembrane] + [GL0201] DG(18:2(9Z,12Z)/16:1(7Z)), prokaryotic [chloroplastMembrane] + 0.459512 prot_G00093 [chloroplast] => Coenzyme A [chloroplast] + [GL0301] TG(16:1(7Z)_16:1(7Z)_18:2(9Z,12Z)) [plastoglobuli]
   Genes: ATN13_1G51210

136. phytyl ester synthase, EC 2.3.1.-
   [FA0705] CoA 16:1(7Z) [cis-hexadec-7-enoyl-CoA] [chloroplastMembrane] + [GL0201] DG(18:2(9Z,12Z)/16:1(7Z)), prokaryotic [chloroplastMembrane] + 0.462156 prot_G00913 [chloroplast] => Coenzyme A [chloroplast] + [GL0301] TG(16:1(7Z)_16:1(7Z)_18:2(9Z,12Z)) [plastoglobuli]
   Genes: ATN13_3G35910

137. phytyl ester synthase, EC 2.3.1.-
   [FA0705] CoA 16:1(7Z) [cis-hexadec-7-enoyl-CoA] [chloroplastMembrane] + [GL0201] DG(18:2(9Z,12Z)/16:2(7Z,10Z)), prokaryotic [chloroplastMembrane] + 0.459512 prot_G00093 [chloroplast] => Coenzyme A [chloroplast] + [GL0301] TG(16:1(7Z)_16:2(7Z,10Z)_18:2(9Z,12Z)) [plastoglobuli]
   Genes: ATN13_1G51210

138. phytyl ester synthase, EC 2.3.1.-
   [FA0705] CoA 16:1(7Z) [cis-hexadec-7-enoyl-CoA] [chloroplastMembrane] + [GL0201] DG(18:2(9Z,12Z)/16:2(7Z,10Z)), prokaryotic [chloroplastMembrane] + 0.462156 prot_G00913 [chloroplast] => Coenzyme A [chloroplast] + [GL0301] TG(16:1(7Z)_16:2(7Z,10Z)_18:2(9Z,12Z)) [plastoglobuli]
   Genes: ATN13_3G35910

139. phytyl ester synthase, EC 2.3.1.-
   [FA0705] CoA 16:1(7Z) [cis-hexadec-7-enoyl-CoA] [chloroplastMembrane] + [GL0201] DG(18:2(9Z,12Z)/16:3(7Z,10Z,13Z)), prokaryotic [chloroplastMembrane] + 0.459512 prot_G00093 [chloroplast] => Coenzyme A [chloroplast] + [GL0301] TG(16:1(7Z)_16:3(7Z,10Z,13Z)_18:2(9Z,12Z)) [plastoglobuli]
   Genes: ATN13_1G51210

140. phytyl ester synthase, EC 2.3.1.-
   [FA0705] CoA 16:1(7Z) [cis-hexadec-7-enoyl-CoA] [chloroplastMembrane] + [GL0201] DG(18:2(9Z,12Z)/16:3(7Z,10Z,13Z)), prokaryotic [chloroplastMembrane] + 0.462156 prot_G00913 [chloroplast] => Coenzyme A [chloroplast] + [GL0301] TG(16:1(7Z)_16:3(7Z,10Z,13Z)_18:2(9Z,12Z)) [plastoglobuli]
   Genes: ATN13_3G35910

141. phytyl ester synthase, EC 2.3.1.-
   [FA0705] CoA 16:1(7Z) [cis-hexadec-7-enoyl-CoA] [chloroplastMembrane] + [GL0201] DG(18:3(9Z,12Z,15Z)/16:2(7Z,10Z)), prokaryotic [chloroplastMembrane] + 0.459512 prot_G00093 [chloroplast] => Coenzyme A [chloroplast] + [GL0301] TG(16:1(7Z)_16:2(7Z,10Z)_18:3(9Z,12Z,15Z)) [plastoglobuli]
   Genes: ATN13_1G51210

142. phytyl ester synthase, EC 2.3.1.-
   [FA0705] CoA 16:1(7Z) [cis-hexadec-7-enoyl-CoA] [chloroplastMembrane] + [GL0201] DG(18:3(9Z,12Z,15Z)/16:2(7Z,10Z)), prokaryotic [chloroplastMembrane] + 0.462156 prot_G00913 [chloroplast] => Coenzyme A [chloroplast] + [GL0301] TG(16:1(7Z)_16:2(7Z,10Z)_18:3(9Z,12Z,15Z)) [plastoglobuli]
   Genes: ATN13_3G35910

143. phytyl ester synthase, EC 2.3.1.-
   [FA0705] CoA 16:1(7Z) [cis-hexadec-7-enoyl-CoA] [chloroplastMembrane] + [GL0201] DG(18:3(9Z,12Z,15Z)/16:3(7Z,10Z,13Z)), prokaryotic [chloroplastMembrane] + 0.459512 prot_G00093 [chloroplast] => Coenzyme A [chloroplast] + [GL0301] TG(18:3(9Z,12Z,15Z)/16:3(7Z,10Z,13Z)/16:1(7Z)) [plastoglobuli]
   Genes: ATN13_1G51210

144. phytyl ester synthase, EC 2.3.1.-
   [FA0705] CoA 16:1(7Z) [cis-hexadec-7-enoyl-CoA] [chloroplastMembrane] + [GL0201] DG(18:3(9Z,12Z,15Z)/16:3(7Z,10Z,13Z)), prokaryotic [chloroplastMembrane] + 0.462156 prot_G00913 [chloroplast] => Coenzyme A [chloroplast] + [GL0301] TG(18:3(9Z,12Z,15Z)/16:3(7Z,10Z,13Z)/16:1(7Z)) [plastoglobuli]
   Genes: ATN13_3G35910

145. phytyl ester synthase, EC 2.3.1.-
   [FA0705] CoA 16:1(7Z) [cis-hexadec-7-enoyl-CoA] [chloroplastMembrane] + [GL0201] DG(18:1(9Z)_18:2(9Z,12Z)) [chloroplastMembrane] + 0.459512 prot_G00093 [chloroplast] => Coenzyme A [chloroplast] + [GL0301] TG(16:1(7Z)_18:1(9Z)_18:2(9Z,12Z)) [plastoglobuli]
   Genes: ATN13_1G51210

146. phytyl ester synthase, EC 2.3.1.-
   [FA0705] CoA 16:1(7Z) [cis-hexadec-7-enoyl-CoA] [chloroplastMembrane] + [GL0201] DG(18:1(9Z)_18:2(9Z,12Z)) [chloroplastMembrane] + 0.462156 prot_G00913 [chloroplast] => Coenzyme A [chloroplast] + [GL0301] TG(16:1(7Z)_18:1(9Z)_18:2(9Z,12Z)) [plastoglobuli]
   Genes: ATN13_3G35910

147. phytyl ester synthase, EC 2.3.1.-
   [FA0705] CoA 16:1(7Z) [cis-hexadec-7-enoyl-CoA] [chloroplastMembrane] + [GL0201] DG(18:2(9Z,12Z)/18:2(9Z,12Z)) [chloroplastMembrane] + 0.459512 prot_G00093 [chloroplast] => Coenzyme A [chloroplast] + [GL0301] TG(16:1(7Z)_18:2(9Z,12Z)_18:2(9Z,12Z)) [plastoglobuli]
   Genes: ATN13_1G51210

148. phytyl ester synthase, EC 2.3.1.-
   [FA0705] CoA 16:1(7Z) [cis-hexadec-7-enoyl-CoA] [chloroplastMembrane] + [GL0201] DG(18:2(9Z,12Z)/18:2(9Z,12Z)) [chloroplastMembrane] + 0.462156 prot_G00913 [chloroplast] => Coenzyme A [chloroplast] + [GL0301] TG(16:1(7Z)_18:2(9Z,12Z)_18:2(9Z,12Z)) [plastoglobuli]
   Genes: ATN13_3G35910

149. phytyl ester synthase, EC 2.3.1.-
   [FA0705] CoA 16:1(7Z) [cis-hexadec-7-enoyl-CoA] [chloroplastMembrane] + [GL0201] DG(18:3(9Z,12Z,15Z)/18:3(9Z,12Z,15Z)) [chloroplastMembrane] + 0.459512 prot_G00093 [chloroplast] => Coenzyme A [chloroplast] + [GL0301] TG(18:3(9Z,12Z,15Z)/18:3(9Z,12Z,15Z)/16:1(7Z)) [plastoglobuli]
   Genes: ATN13_1G51210

150. phytyl ester synthase, EC 2.3.1.-
   [FA0705] CoA 16:1(7Z) [cis-hexadec-7-enoyl-CoA] [chloroplastMembrane] + [GL0201] DG(18:3(9Z,12Z,15Z)/18:3(9Z,12Z,15Z)) [chloroplastMembrane] + 0.462156 prot_G00913 [chloroplast] => Coenzyme A [chloroplast] + [GL0301] TG(18:3(9Z,12Z,15Z)/18:3(9Z,12Z,15Z)/16:1(7Z)) [plastoglobuli]
   Genes: ATN13_3G35910

151. phytyl ester synthase, EC 2.3.1.-
   [FA0705] CoA 16:2(7Z,10Z) [(7Z,10Z)-Hexadecadienoyl-CoA] [chloroplastMembrane] + [GL0201] DG(16:0/16:0) [chloroplastMembrane] + 0.459512 prot_G00093 [chloroplast] => Coenzyme A [chloroplast] + [GL0301] TG(16:0/16:0/16:2(7Z,10Z)) [plastoglobuli]
   Genes: ATN13_1G51210

152. phytyl ester synthase, EC 2.3.1.-
   [FA0705] CoA 16:2(7Z,10Z) [(7Z,10Z)-Hexadecadienoyl-CoA] [chloroplastMembrane] + [GL0201] DG(16:0/16:0) [chloroplastMembrane] + 0.462156 prot_G00913 [chloroplast] => Coenzyme A [chloroplast] + [GL0301] TG(16:0/16:0/16:2(7Z,10Z)) [plastoglobuli]
   Genes: ATN13_3G35910

153. phytyl ester synthase, EC 2.3.1.-
   [FA0706] 16:0-acp [Hexadecanoyl-[acyl-carrier-protein]] [chloroplast] + [GL0201] DG(16:1(7Z)/16:1(7Z)) [chloroplastMembrane] + 0.459512 prot_G00093 [chloroplast] => holo-[acyl-carrier-protein] [chloroplast] + [GL0301] TG(16:0_16:1(7Z)_16:1(7Z)) [plastoglobuli]
   Genes: ATN13_1G51210

154. phytyl ester synthase, EC 2.3.1.-
   [FA0706] 16:0-acp [Hexadecanoyl-[acyl-carrier-protein]] [chloroplast] + [GL0201] DG(16:1(7Z)/16:1(7Z)) [chloroplastMembrane] + 0.462156 prot_G00913 [chloroplast] => holo-[acyl-carrier-protein] [chloroplast] + [GL0301] TG(16:0_16:1(7Z)_16:1(7Z)) [plastoglobuli]
   Genes: ATN13_3G35910

155. phytyl ester synthase, EC 2.3.1.-
   [FA0705] CoA 16:2(7Z,10Z) [(7Z,10Z)-Hexadecadienoyl-CoA] [chloroplastMembrane] + [GL0201] DG(16:1(7Z)_16:0) [chloroplastMembrane] + 0.459512 prot_G00093 [chloroplast] => Coenzyme A [chloroplast] + [GL0301] TG(16:0_16:1(7Z)_16:2(7Z,10Z)) [plastoglobuli]
   Genes: ATN13_1G51210

156. phytyl ester synthase, EC 2.3.1.-
   [FA0705] CoA 16:2(7Z,10Z) [(7Z,10Z)-Hexadecadienoyl-CoA] [chloroplastMembrane] + [GL0201] DG(16:1(7Z)_16:0) [chloroplastMembrane] + 0.462156 prot_G00913 [chloroplast] => Coenzyme A [chloroplast] + [GL0301] TG(16:0_16:1(7Z)_16:2(7Z,10Z)) [plastoglobuli]
   Genes: ATN13_3G35910

157. phytyl ester synthase, EC 2.3.1.-
   [FA0705] CoA 16:2(7Z,10Z) [(7Z,10Z)-Hexadecadienoyl-CoA] [chloroplastMembrane] + [GL0201] DG(16:1(7Z)/16:1(7Z)) [chloroplastMembrane] + 0.459512 prot_G00093 [chloroplast] => Coenzyme A [chloroplast] + [GL0301] TG(16:1(7Z)_16:1(7Z)_16:2(7Z,10Z)) [plastoglobuli]
   Genes: ATN13_1G51210

158. phytyl ester synthase, EC 2.3.1.-
   [FA0705] CoA 16:2(7Z,10Z) [(7Z,10Z)-Hexadecadienoyl-CoA] [chloroplastMembrane] + [GL0201] DG(16:1(7Z)/16:1(7Z)) [chloroplastMembrane] + 0.462156 prot_G00913 [chloroplast] => Coenzyme A [chloroplast] + [GL0301] TG(16:1(7Z)_16:1(7Z)_16:2(7Z,10Z)) [plastoglobuli]
   Genes: ATN13_3G35910

159. phytyl ester synthase, EC 2.3.1.-
   [FA0705] CoA 16:2(7Z,10Z) [(7Z,10Z)-Hexadecadienoyl-CoA] [chloroplastMembrane] + [GL0201] DG(16:1(7Z)_16:2(7Z,10Z)) [chloroplastMembrane] + 0.459512 prot_G00093 [chloroplast] => Coenzyme A [chloroplast] + [GL0301] TG(16:1(7Z)_16:2(7Z,10Z)_16:2(7Z,10Z)) [plastoglobuli]
   Genes: ATN13_1G51210

160. phytyl ester synthase, EC 2.3.1.-
   [FA0705] CoA 16:2(7Z,10Z) [(7Z,10Z)-Hexadecadienoyl-CoA] [chloroplastMembrane] + [GL0201] DG(16:1(7Z)_16:2(7Z,10Z)) [chloroplastMembrane] + 0.462156 prot_G00913 [chloroplast] => Coenzyme A [chloroplast] + [GL0301] TG(16:1(7Z)_16:2(7Z,10Z)_16:2(7Z,10Z)) [plastoglobuli]
   Genes: ATN13_3G35910

161. phytyl ester synthase, EC 2.3.1.-
   [FA0705] CoA 16:2(7Z,10Z) [(7Z,10Z)-Hexadecadienoyl-CoA] [chloroplastMembrane] + [GL0201] DG(16:2(7Z,10Z)/16:2(7Z,10Z)) [chloroplastMembrane] + 0.459512 prot_G00093 [chloroplast] => Coenzyme A [chloroplast] + [GL0301] TG(16:2(7Z,10Z)/16:2(7Z,10Z)/16:2(7Z,10Z)) [plastoglobuli]
   Genes: ATN13_1G51210

162. phytyl ester synthase, EC 2.3.1.-
   [FA0705] CoA 16:2(7Z,10Z) [(7Z,10Z)-Hexadecadienoyl-CoA] [chloroplastMembrane] + [GL0201] DG(16:2(7Z,10Z)/16:2(7Z,10Z)) [chloroplastMembrane] + 0.462156 prot_G00913 [chloroplast] => Coenzyme A [chloroplast] + [GL0301] TG(16:2(7Z,10Z)/16:2(7Z,10Z)/16:2(7Z,10Z)) [plastoglobuli]
   Genes: ATN13_3G35910

163. phytyl ester synthase, EC 2.3.1.-
   [FA0705] CoA 16:2(7Z,10Z) [(7Z,10Z)-Hexadecadienoyl-CoA] [chloroplastMembrane] + [GL0201] DG(16:2(7Z,10Z)/16:3(7Z,10Z,13Z)) [chloroplastMembrane] + 0.459512 prot_G00093 [chloroplast] => Coenzyme A [chloroplast] + [GL0301] TG(16:2(7Z,10Z)_16:2(7Z,10Z)_16:3(7Z,10Z,13Z)) [plastoglobuli]
   Genes: ATN13_1G51210

164. phytyl ester synthase, EC 2.3.1.-
   [FA0705] CoA 16:2(7Z,10Z) [(7Z,10Z)-Hexadecadienoyl-CoA] [chloroplastMembrane] + [GL0201] DG(16:2(7Z,10Z)/16:3(7Z,10Z,13Z)) [chloroplastMembrane] + 0.462156 prot_G00913 [chloroplast] => Coenzyme A [chloroplast] + [GL0301] TG(16:2(7Z,10Z)_16:2(7Z,10Z)_16:3(7Z,10Z,13Z)) [plastoglobuli]
   Genes: ATN13_3G35910

165. phytyl ester synthase, EC 2.3.1.-
   [FA0705] CoA 16:2(7Z,10Z) [(7Z,10Z)-Hexadecadienoyl-CoA] [chloroplastMembrane] + [GL0201] DG(18:1(9Z)/16:0), prokaryotic [chloroplastMembrane] + 0.459512 prot_G00093 [chloroplast] => Coenzyme A [chloroplast] + [GL0301] TG(16:0_16:2(7Z,10Z)_18:1(9Z)) [plastoglobuli]
   Genes: ATN13_1G51210

166. phytyl ester synthase, EC 2.3.1.-
   [FA0705] CoA 16:2(7Z,10Z) [(7Z,10Z)-Hexadecadienoyl-CoA] [chloroplastMembrane] + [GL0201] DG(18:1(9Z)/16:0), prokaryotic [chloroplastMembrane] + 0.462156 prot_G00913 [chloroplast] => Coenzyme A [chloroplast] + [GL0301] TG(16:0_16:2(7Z,10Z)_18:1(9Z)) [plastoglobuli]
   Genes: ATN13_3G35910

167. phytyl ester synthase, EC 2.3.1.-
   [FA0705] CoA 16:2(7Z,10Z) [(7Z,10Z)-Hexadecadienoyl-CoA] [chloroplastMembrane] + [GL0201] DG(18:1(9Z)/16:1(7Z)), prokaryotic [chloroplastMembrane] + 0.459512 prot_G00093 [chloroplast] => Coenzyme A [chloroplast] + [GL0301] TG(16:1(7Z)_16:2(7Z,10Z)_18:1(9Z)) [plastoglobuli]
   Genes: ATN13_1G51210

168. phytyl ester synthase, EC 2.3.1.-
   [FA0705] CoA 16:2(7Z,10Z) [(7Z,10Z)-Hexadecadienoyl-CoA] [chloroplastMembrane] + [GL0201] DG(18:1(9Z)/16:1(7Z)), prokaryotic [chloroplastMembrane] + 0.462156 prot_G00913 [chloroplast] => Coenzyme A [chloroplast] + [GL0301] TG(16:1(7Z)_16:2(7Z,10Z)_18:1(9Z)) [plastoglobuli]
   Genes: ATN13_3G35910

169. phytyl ester synthase, EC 2.3.1.-
   [FA0705] CoA 16:2(7Z,10Z) [(7Z,10Z)-Hexadecadienoyl-CoA] [chloroplastMembrane] + [GL0201] DG(18:1(9Z)/16:2(7Z,10Z)), prokaryotic [chloroplastMembrane] + 0.459512 prot_G00093 [chloroplast] => Coenzyme A [chloroplast] + [GL0301] TG(16:2(7Z,10Z)_16:2(7Z,10Z)_18:1(9Z)) [plastoglobuli]
   Genes: ATN13_1G51210

170. phytyl ester synthase, EC 2.3.1.-
   [FA0705] CoA 16:2(7Z,10Z) [(7Z,10Z)-Hexadecadienoyl-CoA] [chloroplastMembrane] + [GL0201] DG(18:1(9Z)/16:2(7Z,10Z)), prokaryotic [chloroplastMembrane] + 0.462156 prot_G00913 [chloroplast] => Coenzyme A [chloroplast] + [GL0301] TG(16:2(7Z,10Z)_16:2(7Z,10Z)_18:1(9Z)) [plastoglobuli]
   Genes: ATN13_3G35910

171. phytyl ester synthase, EC 2.3.1.-
   [FA0705] CoA 16:2(7Z,10Z) [(7Z,10Z)-Hexadecadienoyl-CoA] [chloroplastMembrane] + [GL0201] DG(18:2(9Z,12Z)/16:1(7Z)), prokaryotic [chloroplastMembrane] + 0.459512 prot_G00093 [chloroplast] => Coenzyme A [chloroplast] + [GL0301] TG(16:1(7Z)_16:2(7Z,10Z)_18:2(9Z,12Z)) [plastoglobuli]
   Genes: ATN13_1G51210

172. phytyl ester synthase, EC 2.3.1.-
   [FA0705] CoA 16:2(7Z,10Z) [(7Z,10Z)-Hexadecadienoyl-CoA] [chloroplastMembrane] + [GL0201] DG(18:2(9Z,12Z)/16:1(7Z)), prokaryotic [chloroplastMembrane] + 0.462156 prot_G00913 [chloroplast] => Coenzyme A [chloroplast] + [GL0301] TG(16:1(7Z)_16:2(7Z,10Z)_18:2(9Z,12Z)) [plastoglobuli]
   Genes: ATN13_3G35910

173. phytyl ester synthase, EC 2.3.1.-
   [FA0706] 16:0-acp [Hexadecanoyl-[acyl-carrier-protein]] [chloroplast] + [GL0201] DG(16:1(7Z)_16:2(7Z,10Z)) [chloroplastMembrane] + 0.459512 prot_G00093 [chloroplast] => holo-[acyl-carrier-protein] [chloroplast] + [GL0301] TG(16:0_16:1(7Z)_16:2(7Z,10Z)) [plastoglobuli]
   Genes: ATN13_1G51210

174. phytyl ester synthase, EC 2.3.1.-
   [FA0706] 16:0-acp [Hexadecanoyl-[acyl-carrier-protein]] [chloroplast] + [GL0201] DG(16:1(7Z)_16:2(7Z,10Z)) [chloroplastMembrane] + 0.462156 prot_G00913 [chloroplast] => holo-[acyl-carrier-protein] [chloroplast] + [GL0301] TG(16:0_16:1(7Z)_16:2(7Z,10Z)) [plastoglobuli]
   Genes: ATN13_3G35910

175. phytyl ester synthase, EC 2.3.1.-
   [FA0705] CoA 16:2(7Z,10Z) [(7Z,10Z)-Hexadecadienoyl-CoA] [chloroplastMembrane] + [GL0201] DG(18:2(9Z,12Z)/16:2(7Z,10Z)), prokaryotic [chloroplastMembrane] + 0.459512 prot_G00093 [chloroplast] => Coenzyme A [chloroplast] + [GL0301] TG(16:2(7Z,10Z)_16:2(7Z,10Z)_18:2(9Z,12Z)) [plastoglobuli]
   Genes: ATN13_1G51210

176. phytyl ester synthase, EC 2.3.1.-
   [FA0705] CoA 16:2(7Z,10Z) [(7Z,10Z)-Hexadecadienoyl-CoA] [chloroplastMembrane] + [GL0201] DG(18:2(9Z,12Z)/16:2(7Z,10Z)), prokaryotic [chloroplastMembrane] + 0.462156 prot_G00913 [chloroplast] => Coenzyme A [chloroplast] + [GL0301] TG(16:2(7Z,10Z)_16:2(7Z,10Z)_18:2(9Z,12Z)) [plastoglobuli]
   Genes: ATN13_3G35910

177. phytyl ester synthase, EC 2.3.1.-
   [FA0705] CoA 16:2(7Z,10Z) [(7Z,10Z)-Hexadecadienoyl-CoA] [chloroplastMembrane] + [GL0201] DG(18:2(9Z,12Z)/16:3(7Z,10Z,13Z)), prokaryotic [chloroplastMembrane] + 0.459512 prot_G00093 [chloroplast] => Coenzyme A [chloroplast] + [GL0301] TG(16:2(7Z,10Z)_16:3(7Z,10Z,13Z)_18:2(9Z,12Z)) [plastoglobuli]
   Genes: ATN13_1G51210

178. phytyl ester synthase, EC 2.3.1.-
   [FA0705] CoA 16:2(7Z,10Z) [(7Z,10Z)-Hexadecadienoyl-CoA] [chloroplastMembrane] + [GL0201] DG(18:2(9Z,12Z)/16:3(7Z,10Z,13Z)), prokaryotic [chloroplastMembrane] + 0.462156 prot_G00913 [chloroplast] => Coenzyme A [chloroplast] + [GL0301] TG(16:2(7Z,10Z)_16:3(7Z,10Z,13Z)_18:2(9Z,12Z)) [plastoglobuli]
   Genes: ATN13_3G35910

179. phytyl ester synthase, EC 2.3.1.-
   [FA0705] CoA 16:2(7Z,10Z) [(7Z,10Z)-Hexadecadienoyl-CoA] [chloroplastMembrane] + [GL0201] DG(18:3(9Z,12Z,15Z)/16:2(7Z,10Z)), prokaryotic [chloroplastMembrane] + 0.459512 prot_G00093 [chloroplast] => Coenzyme A [chloroplast] + [GL0301] TG(16:2(7Z,10Z)_16:2(7Z,10Z)_18:3(9Z,12Z,15Z)) [plastoglobuli]
   Genes: ATN13_1G51210

180. phytyl ester synthase, EC 2.3.1.-
   [FA0705] CoA 16:2(7Z,10Z) [(7Z,10Z)-Hexadecadienoyl-CoA] [chloroplastMembrane] + [GL0201] DG(18:3(9Z,12Z,15Z)/16:2(7Z,10Z)), prokaryotic [chloroplastMembrane] + 0.462156 prot_G00913 [chloroplast] => Coenzyme A [chloroplast] + [GL0301] TG(16:2(7Z,10Z)_16:2(7Z,10Z)_18:3(9Z,12Z,15Z)) [plastoglobuli]
   Genes: ATN13_3G35910

181. phytyl ester synthase, EC 2.3.1.-
   [FA0705] CoA 16:2(7Z,10Z) [(7Z,10Z)-Hexadecadienoyl-CoA] [chloroplastMembrane] + [GL0201] DG(18:3(9Z,12Z,15Z)/16:3(7Z,10Z,13Z)), prokaryotic [chloroplastMembrane] + 0.459512 prot_G00093 [chloroplast] => Coenzyme A [chloroplast] + [GL0301] TG(16:2(7Z,10Z)_16:3(7Z,10Z,13Z)_18:3(9Z,12Z,15Z)) [plastoglobuli]
   Genes: ATN13_1G51210

182. phytyl ester synthase, EC 2.3.1.-
   [FA0705] CoA 16:2(7Z,10Z) [(7Z,10Z)-Hexadecadienoyl-CoA] [chloroplastMembrane] + [GL0201] DG(18:3(9Z,12Z,15Z)/16:3(7Z,10Z,13Z)), prokaryotic [chloroplastMembrane] + 0.462156 prot_G00913 [chloroplast] => Coenzyme A [chloroplast] + [GL0301] TG(16:2(7Z,10Z)_16:3(7Z,10Z,13Z)_18:3(9Z,12Z,15Z)) [plastoglobuli]
   Genes: ATN13_3G35910

183. phytyl ester synthase, EC 2.3.1.-
   [FA0705] CoA 16:2(7Z,10Z) [(7Z,10Z)-Hexadecadienoyl-CoA] [chloroplastMembrane] + [GL0201] DG(18:1(9Z)_18:2(9Z,12Z)) [chloroplastMembrane] + 0.459512 prot_G00093 [chloroplast] => Coenzyme A [chloroplast] + [GL0301] TG(16:2(7Z,10Z)_18:1(9Z)_18:2(9Z,12Z)) [plastoglobuli]
   Genes: ATN13_1G51210

184. phytyl ester synthase, EC 2.3.1.-
   [FA0705] CoA 16:2(7Z,10Z) [(7Z,10Z)-Hexadecadienoyl-CoA] [chloroplastMembrane] + [GL0201] DG(18:1(9Z)_18:2(9Z,12Z)) [chloroplastMembrane] + 0.462156 prot_G00913 [chloroplast] => Coenzyme A [chloroplast] + [GL0301] TG(16:2(7Z,10Z)_18:1(9Z)_18:2(9Z,12Z)) [plastoglobuli]
   Genes: ATN13_3G35910

185. phytyl ester synthase, EC 2.3.1.-
   [FA0705] CoA 16:2(7Z,10Z) [(7Z,10Z)-Hexadecadienoyl-CoA] [chloroplastMembrane] + [GL0201] DG(18:2(9Z,12Z)/18:2(9Z,12Z)) [chloroplastMembrane] + 0.459512 prot_G00093 [chloroplast] => Coenzyme A [chloroplast] + [GL0301] TG(16:2(7Z,10Z)_18:2(9Z,12Z)_18:2(9Z,12Z)) [plastoglobuli]
   Genes: ATN13_1G51210

186. phytyl ester synthase, EC 2.3.1.-
   [FA0705] CoA 16:2(7Z,10Z) [(7Z,10Z)-Hexadecadienoyl-CoA] [chloroplastMembrane] + [GL0201] DG(18:2(9Z,12Z)/18:2(9Z,12Z)) [chloroplastMembrane] + 0.462156 prot_G00913 [chloroplast] => Coenzyme A [chloroplast] + [GL0301] TG(16:2(7Z,10Z)_18:2(9Z,12Z)_18:2(9Z,12Z)) [plastoglobuli]
   Genes: ATN13_3G35910

187. phytyl ester synthase, EC 2.3.1.-
   [FA0705] CoA 16:2(7Z,10Z) [(7Z,10Z)-Hexadecadienoyl-CoA] [chloroplastMembrane] + [GL0201] DG(18:3(9Z,12Z,15Z)/18:3(9Z,12Z,15Z)) [chloroplastMembrane] + 0.459512 prot_G00093 [chloroplast] => Coenzyme A [chloroplast] + [GL0301] TG(16:2(7Z,10Z)_18:3(9Z,12Z,15Z)_18:3(9Z,12Z,15Z)) [plastoglobuli]
   Genes: ATN13_1G51210

188. phytyl ester synthase, EC 2.3.1.-
   [FA0705] CoA 16:2(7Z,10Z) [(7Z,10Z)-Hexadecadienoyl-CoA] [chloroplastMembrane] + [GL0201] DG(18:3(9Z,12Z,15Z)/18:3(9Z,12Z,15Z)) [chloroplastMembrane] + 0.462156 prot_G00913 [chloroplast] => Coenzyme A [chloroplast] + [GL0301] TG(16:2(7Z,10Z)_18:3(9Z,12Z,15Z)_18:3(9Z,12Z,15Z)) [plastoglobuli]
   Genes: ATN13_3G35910

189. phytyl ester synthase, EC 2.3.1.-
   [FA0705] CoA 16:3(7Z,10Z,13Z) [(7Z,10Z,13Z)-Hexadecatrienoyl-CoA] [chloroplastMembrane] + [GL0201] DG(16:0/16:0) [chloroplastMembrane] + 0.459512 prot_G00093 [chloroplast] => Coenzyme A [chloroplast] + [GL0301] TG(16:0/16:0/16:3(7Z,10Z,13Z)) [plastoglobuli]
   Genes: ATN13_1G51210

190. phytyl ester synthase, EC 2.3.1.-
   [FA0705] CoA 16:3(7Z,10Z,13Z) [(7Z,10Z,13Z)-Hexadecatrienoyl-CoA] [chloroplastMembrane] + [GL0201] DG(16:0/16:0) [chloroplastMembrane] + 0.462156 prot_G00913 [chloroplast] => Coenzyme A [chloroplast] + [GL0301] TG(16:0/16:0/16:3(7Z,10Z,13Z)) [plastoglobuli]
   Genes: ATN13_3G35910

191. phytyl ester synthase, EC 2.3.1.-
   [FA0705] CoA 16:3(7Z,10Z,13Z) [(7Z,10Z,13Z)-Hexadecatrienoyl-CoA] [chloroplastMembrane] + [GL0201] DG(16:1(7Z)_16:0) [chloroplastMembrane] + 0.459512 prot_G00093 [chloroplast] => Coenzyme A [chloroplast] + [GL0301] TG(16:1(7Z)/16:0/16:3(7Z,10Z,13Z)) [plastoglobuli]
   Genes: ATN13_1G51210

192. phytyl ester synthase, EC 2.3.1.-
   [FA0705] CoA 16:3(7Z,10Z,13Z) [(7Z,10Z,13Z)-Hexadecatrienoyl-CoA] [chloroplastMembrane] + [GL0201] DG(16:1(7Z)_16:0) [chloroplastMembrane] + 0.462156 prot_G00913 [chloroplast] => Coenzyme A [chloroplast] + [GL0301] TG(16:1(7Z)/16:0/16:3(7Z,10Z,13Z)) [plastoglobuli]
   Genes: ATN13_3G35910

193. phytyl ester synthase, EC 2.3.1.-
   [FA0706] 16:0-acp [Hexadecanoyl-[acyl-carrier-protein]] [chloroplast] + [GL0201] DG(16:2(7Z,10Z)/16:2(7Z,10Z)) [chloroplastMembrane] + 0.459512 prot_G00093 [chloroplast] => holo-[acyl-carrier-protein] [chloroplast] + [GL0301] TG(16:2(7Z,10Z)/16:2(7Z,10Z)/16:0) [plastoglobuli]
   Genes: ATN13_1G51210

194. phytyl ester synthase, EC 2.3.1.-
   [FA0706] 16:0-acp [Hexadecanoyl-[acyl-carrier-protein]] [chloroplast] + [GL0201] DG(16:2(7Z,10Z)/16:2(7Z,10Z)) [chloroplastMembrane] + 0.462156 prot_G00913 [chloroplast] => holo-[acyl-carrier-protein] [chloroplast] + [GL0301] TG(16:2(7Z,10Z)/16:2(7Z,10Z)/16:0) [plastoglobuli]
   Genes: ATN13_3G35910

195. phytyl ester synthase, EC 2.3.1.-
   [FA0705] CoA 16:3(7Z,10Z,13Z) [(7Z,10Z,13Z)-Hexadecatrienoyl-CoA] [chloroplastMembrane] + [GL0201] DG(16:1(7Z)/16:1(7Z)) [chloroplastMembrane] + 0.459512 prot_G00093 [chloroplast] => Coenzyme A [chloroplast] + [GL0301] TG(16:1(7Z)/16:1(7Z)/16:3(7Z,10Z,13Z)) [plastoglobuli]
   Genes: ATN13_1G51210

196. phytyl ester synthase, EC 2.3.1.-
   [FA0705] CoA 16:3(7Z,10Z,13Z) [(7Z,10Z,13Z)-Hexadecatrienoyl-CoA] [chloroplastMembrane] + [GL0201] DG(16:1(7Z)/16:1(7Z)) [chloroplastMembrane] + 0.462156 prot_G00913 [chloroplast] => Coenzyme A [chloroplast] + [GL0301] TG(16:1(7Z)/16:1(7Z)/16:3(7Z,10Z,13Z)) [plastoglobuli]
   Genes: ATN13_3G35910

197. phytyl ester synthase, EC 2.3.1.-
   [FA0705] CoA 16:3(7Z,10Z,13Z) [(7Z,10Z,13Z)-Hexadecatrienoyl-CoA] [chloroplastMembrane] + [GL0201] DG(16:1(7Z)_16:2(7Z,10Z)) [chloroplastMembrane] + 0.459512 prot_G00093 [chloroplast] => Coenzyme A [chloroplast] + [GL0301] TG(16:1(7Z)_16:2(7Z,10Z)_16:3(7Z,10Z,13Z)) [plastoglobuli]
   Genes: ATN13_1G51210

198. phytyl ester synthase, EC 2.3.1.-
   [FA0705] CoA 16:3(7Z,10Z,13Z) [(7Z,10Z,13Z)-Hexadecatrienoyl-CoA] [chloroplastMembrane] + [GL0201] DG(16:1(7Z)_16:2(7Z,10Z)) [chloroplastMembrane] + 0.462156 prot_G00913 [chloroplast] => Coenzyme A [chloroplast] + [GL0301] TG(16:1(7Z)_16:2(7Z,10Z)_16:3(7Z,10Z,13Z)) [plastoglobuli]
   Genes: ATN13_3G35910

199. phytyl ester synthase, EC 2.3.1.-
   [FA0705] CoA 16:3(7Z,10Z,13Z) [(7Z,10Z,13Z)-Hexadecatrienoyl-CoA] [chloroplastMembrane] + [GL0201] DG(16:2(7Z,10Z)/16:2(7Z,10Z)) [chloroplastMembrane] + 0.459512 prot_G00093 [chloroplast] => Coenzyme A [chloroplast] + [GL0301] TG(16:2(7Z,10Z)_16:2(7Z,10Z)_16:3(7Z,10Z,13Z)) [plastoglobuli]
   Genes: ATN13_1G51210

200. phytyl ester synthase, EC 2.3.1.-
   [FA0705] CoA 16:3(7Z,10Z,13Z) [(7Z,10Z,13Z)-Hexadecatrienoyl-CoA] [chloroplastMembrane] + [GL0201] DG(16:2(7Z,10Z)/16:2(7Z,10Z)) [chloroplastMembrane] + 0.462156 prot_G00913 [chloroplast] => Coenzyme A [chloroplast] + [GL0301] TG(16:2(7Z,10Z)_16:2(7Z,10Z)_16:3(7Z,10Z,13Z)) [plastoglobuli]
   Genes: ATN13_3G35910

201. phytyl ester synthase, EC 2.3.1.-
   [FA0705] CoA 16:3(7Z,10Z,13Z) [(7Z,10Z,13Z)-Hexadecatrienoyl-CoA] [chloroplastMembrane] + [GL0201] DG(16:2(7Z,10Z)/16:3(7Z,10Z,13Z)) [chloroplastMembrane] + 0.459512 prot_G00093 [chloroplast] => Coenzyme A [chloroplast] + [GL0301] TG(16:2(7Z,10Z)/16:3(7Z,10Z,13Z)/16:3(7Z,10Z,13Z)) [plastoglobuli]
   Genes: ATN13_1G51210

202. phytyl ester synthase, EC 2.3.1.-
   [FA0705] CoA 16:3(7Z,10Z,13Z) [(7Z,10Z,13Z)-Hexadecatrienoyl-CoA] [chloroplastMembrane] + [GL0201] DG(16:2(7Z,10Z)/16:3(7Z,10Z,13Z)) [chloroplastMembrane] + 0.462156 prot_G00913 [chloroplast] => Coenzyme A [chloroplast] + [GL0301] TG(16:2(7Z,10Z)/16:3(7Z,10Z,13Z)/16:3(7Z,10Z,13Z)) [plastoglobuli]
   Genes: ATN13_3G35910

203. phytyl ester synthase, EC 2.3.1.-
   [FA0705] CoA 16:3(7Z,10Z,13Z) [(7Z,10Z,13Z)-Hexadecatrienoyl-CoA] [chloroplastMembrane] + [GL0201] DG(18:1(9Z)/16:0), prokaryotic [chloroplastMembrane] + 0.459512 prot_G00093 [chloroplast] => Coenzyme A [chloroplast] + [GL0301] TG(18:1(9Z)/16:0/16:3(7Z,10Z,13Z)) [plastoglobuli]
   Genes: ATN13_1G51210

204. phytyl ester synthase, EC 2.3.1.-
   [FA0705] CoA 16:3(7Z,10Z,13Z) [(7Z,10Z,13Z)-Hexadecatrienoyl-CoA] [chloroplastMembrane] + [GL0201] DG(18:1(9Z)/16:0), prokaryotic [chloroplastMembrane] + 0.462156 prot_G00913 [chloroplast] => Coenzyme A [chloroplast] + [GL0301] TG(18:1(9Z)/16:0/16:3(7Z,10Z,13Z)) [plastoglobuli]
   Genes: ATN13_3G35910

205. phytyl ester synthase, EC 2.3.1.-
   [FA0705] CoA 16:3(7Z,10Z,13Z) [(7Z,10Z,13Z)-Hexadecatrienoyl-CoA] [chloroplastMembrane] + [GL0201] DG(18:1(9Z)/16:1(7Z)), prokaryotic [chloroplastMembrane] + 0.459512 prot_G00093 [chloroplast] => Coenzyme A [chloroplast] + [GL0301] TG(18:1(9Z)/16:1(7Z)/16:3(7Z,10Z,13Z)) [plastoglobuli]
   Genes: ATN13_1G51210

206. phytyl ester synthase, EC 2.3.1.-
   [FA0705] CoA 16:3(7Z,10Z,13Z) [(7Z,10Z,13Z)-Hexadecatrienoyl-CoA] [chloroplastMembrane] + [GL0201] DG(18:1(9Z)/16:1(7Z)), prokaryotic [chloroplastMembrane] + 0.462156 prot_G00913 [chloroplast] => Coenzyme A [chloroplast] + [GL0301] TG(18:1(9Z)/16:1(7Z)/16:3(7Z,10Z,13Z)) [plastoglobuli]
   Genes: ATN13_3G35910